Carbohydrate Metabolism in Methanosarcina acetivorans C2A
Subsystem of Published model iMB745, a genome-scale metabolic model of Methanosarcina acetivorans C2A. It holds 3 reactions and 3 genes.
The model file names no subsystems; reactions are grouped by the subsystem or pathway that their identifiers have in BiGG, VMH, KEGG or MetaCyc, so a group may be only a fragment of its pathway.

1. Acetolactate decarboxylase, EC 4.1.1.5
   alac-S + h → actn-R + co2  (cytoplasm)
   Genes: MA_RS19510 [MA3744]

2. Ribulose-5-P Synthetase
   fald + ru5p-D ⇌ ah6p-D  (cytoplasm)
   Genes: MA_RS24045 [MA4608]

3. Arabino-3-hexulose-6-P Isomerase
   ah6p-D ⇌ f6p  (cytoplasm)
   Genes: hxlB [MA1384]

Genes: MA_RS19510, hxlB, MA_RS24045